Terpenoid backbone biosynthesis - Bacteroides fragilis BOB25
KEGG pathway bfb00900
Organism: Bacteroides fragilis BOB25 (Prokaryotes > Bacteria > Bacteroidota > Bacteroides)
Genes are placed on KEGG's reference pathway by orthology. The organism may not use every step.
Class: Metabolism > Metabolism of terpenoids and polyketides

## C5 isoprenoid biosynthesis, non-mevalonate pathway (module M00096, partly present)
Step 1: D-Glyceraldehyde 3-phosphate + Pyruvate <=> 1-Deoxy-D-xylulose 5-phosphate. Pyruvate + D-Glyceraldehyde 3-phosphate <=> 1-Deoxy-D-xylulose 5-phosphate + CO2 (R05636, EC 2.2.1.7). Catalysed by 1-deoxy-D-xylulose-5-phosphate synthase: VU15_03700, VU15_19870.
Step 2: 1-Deoxy-D-xylulose 5-phosphate => 2-C-Methyl-D-erythritol 4-phosphate. 2-C-Methyl-D-erythritol 4-phosphate + NADP+ <=> 1-Deoxy-D-xylulose 5-phosphate + NADPH + H+ (R05688, EC 1.1.1.267). Catalysed by 1-deoxy-D-xylulose-5-phosphate reductoisomerase: VU15_16560.
Step 3: 2-C-Methyl-D-erythritol 4-phosphate => 4-(Cytidine 5'-diphospho)-2-C-methyl-D-erythritol. 2-C-Methyl-D-erythritol 4-phosphate + CTP <=> 4-(Cytidine 5'-diphospho)-2-C-methyl-D-erythritol + Diphosphate (R05633, EC 2.7.7.60). Catalysed by 2-C-methyl-D-erythritol 4-phosphate cytidylyltransferase: VU15_17775.
Step 4: 4-(Cytidine 5'-diphospho)-2-C-methyl-D-erythritol => 2-Phospho-4-(cytidine 5'-diphospho)-2-C-methyl-D-erythritol. 4-(Cytidine 5'-diphospho)-2-C-methyl-D-erythritol + ATP <=> 2-Phospho-4-(cytidine 5'-diphospho)-2-C-methyl-D-erythritol + ADP (R05634, EC 2.7.1.148). Catalysed by 4-diphosphocytidyl-2-C-methyl-D-erythritol kinase: VU15_11560.
Step 5: 2-Phospho-4-(cytidine 5'-diphospho)-2-C-methyl-D-erythritol => 2-C-Methyl-D-erythritol 2,4-cyclodiphosphate. 2-Phospho-4-(cytidine 5'-diphospho)-2-C-methyl-D-erythritol <=> 2-C-Methyl-D-erythritol 2,4-cyclodiphosphate + CMP (R05637, EC 4.6.1.12). Catalysed by 2-C-methyl-D-erythritol 2,4-cyclodiphosphate synthase: VU15_18015.
Step 6: 2-C-Methyl-D-erythritol 2,4-cyclodiphosphate => 1-Hydroxy-2-methyl-2-butenyl 4-diphosphate. 2-C-Methyl-D-erythritol 2,4-cyclodiphosphate + 2 Reduced ferredoxin <=> 1-Hydroxy-2-methyl-2-butenyl 4-diphosphate + H2O + 2 Oxidized ferredoxin (R08689, EC 1.17.7.1). Catalysed by (E)-4-hydroxy-3-methylbut-2-enyl-diphosphate synthase: VU15_20210. Alternatively: 1-Hydroxy-2-methyl-2-butenyl 4-diphosphate + H2O + Oxidized flavodoxin <=> 2-C-Methyl-D-erythritol 2,4-cyclodiphosphate + Reduced flavodoxin (R10859, EC 1.17.7.3). Catalysed by (E)-4-hydroxy-3-methylbut-2-enyl-diphosphate synthase: VU15_20210.
Step 7: 1-Hydroxy-2-methyl-2-butenyl 4-diphosphate => Isopentenyl diphosphate. 1-Hydroxy-2-methyl-2-butenyl 4-diphosphate + 2 Reduced ferredoxin + 2 H+ <=> Isopentenyl diphosphate + 2 Oxidized ferredoxin + H2O (R05884, EC 1.17.7.4). Catalysed by 4-hydroxy-3-methylbut-2-en-1-yl diphosphate reductase: VU15_16785.
Step 8: Isopentenyl diphosphate <=> Dimethylallyl diphosphate. Reaction R01123. No gene is listed for this step.

## C10-C20 isoprenoid biosynthesis, bacteria (module M00364, partly present)
Step 1: Dimethylallyl diphosphate + Isopentenyl diphosphate => Geranyl diphosphate. Dimethylallyl diphosphate + Isopentenyl diphosphate <=> Diphosphate + Geranyl diphosphate (R01658, EC 2.5.1.1). Catalysed by geranylgeranyl diphosphate synthase, type II: VU15_16770.
Step 2: Geranyl diphosphate + Isopentenyl diphosphate => trans,trans-Farnesyl diphosphate. Geranyl diphosphate + Isopentenyl diphosphate <=> Diphosphate + trans,trans-Farnesyl diphosphate (R02003, EC 2.5.1.10). Catalysed by geranylgeranyl diphosphate synthase, type II: VU15_16770.
Step 3: trans,trans-Farnesyl diphosphate + Isopentenyl diphosphate => Geranylgeranyl diphosphate. trans,trans-Farnesyl diphosphate + Isopentenyl diphosphate <=> Diphosphate + Geranylgeranyl diphosphate (R02061, EC 2.5.1.29). Catalysed by geranylgeranyl diphosphate synthase, type II: VU15_16770.

## Further reactions
* 1-Hydroxy-2-methyl-2-butenyl 4-diphosphate => Dimethylallyl diphosphate. Dimethylallyl diphosphate + 2 Oxidized ferredoxin + H2O <=> 1-Hydroxy-2-methyl-2-butenyl 4-diphosphate + 2 Reduced ferredoxin + 2 H+ (R08210, EC 1.17.7.4). Catalysed by 4-hydroxy-3-methylbut-2-en-1-yl diphosphate reductase: VU15_16785.
* trans,trans-Farnesyl diphosphate => di-trans,poly-cis-Undecaprenyl diphosphate. trans,trans-Farnesyl diphosphate + 8 Isopentenyl diphosphate <=> di-trans,poly-cis-Undecaprenyl diphosphate + 8 Diphosphate (R06447, EC 2.5.1.31). Catalysed by undecaprenyl diphosphate synthase: VU15_01760.
* trans,trans-Farnesyl diphosphate => all-trans-Octaprenyl diphosphate. trans,trans-Farnesyl diphosphate + 5 Isopentenyl diphosphate <=> all-trans-Octaprenyl diphosphate + 5 Diphosphate (R09248, EC 2.5.1.90). Catalysed by octaprenyl-diphosphate synthase: VU15_00085.
